A KEGG organism pathway
Organism: Burkholderia multivorans ATCC 17616 (JGI) (Prokaryotes > Bacteria > Betaproteobacteria > Burkholderia)
Derived from the reference map by orthology, which does not show that the pathway is active here.

Reactions
Palmitoyl-CoA => Hexadecanoic acid. Palmitoyl-CoA + H2O <=> CoA + Hexadecanoic acid (R01274, EC 3.1.2.2, 3.1.2.-). Catalysed by acyl-CoA thioesterase I: Bmul_1355; acyl-CoA thioesterase: Bmul_0584.
Stearoyl-CoA => Oleoyl-CoA. Stearoyl-CoA + 2 Ferrocytochrome b5 + Oxygen + 2 H+ <=> Oleoyl-CoA + 2 Ferricytochrome b5 + 2 H2O (R02222, EC 1.14.19.1). Catalysed by stearoyl-CoA desaturase (Delta-9 desaturase): Bmul_0788.
Palmitoyl-CoA => Palmitoleoyl-CoA. Palmitoyl-CoA + 2 Ferrocytochrome b5 + Oxygen + 2 H+ <=> Palmitoleoyl-CoA + 2 Ferricytochrome b5 + 2 H2O (R12173, EC 1.14.19.1). Catalysed by stearoyl-CoA desaturase (Delta-9 desaturase): Bmul_0788.

Name of this pathway: Biosynthesis of unsaturated fatty acids - Burkholderia multivorans ATCC 17616 (JGI)
KEGG pathway bmu01040
Class: Metabolism > Lipid metabolism
